Galactose metabolism in an organism or community that the file does not name
Subsystem of NT5046 (franciscozorrilla/melanie_screen_GEMs), a genome-scale metabolic model of an organism or community that the file does not name. It holds 4 reactions and 3 genes.
The model file names no subsystems; reactions are grouped by the subsystem or pathway that their identifiers have in BiGG, VMH, KEGG or MetaCyc, so a group may be only a fragment of its pathway.

reaction | equation | compartment | EC | gene rule | PMID
GALT: Galactose 1 phosphate uridylyltransferase | Alpha-D-Galactose 1-phosphate + H+ + UTP <-> Diphosphate + UDPgalactose | cytosol | 2.7.7.64 | NZ_CP027002_1_163 | -
RAFGH: Raffinose galactohydrolase | H2O + Raffinose -> D-Galactose + Sucrose | cytosol | 3.2.1.22 | NZ_CP027002_1_3377 | -
GLCAASE3: Beta-glucuronidase (tryptophanyl) | H2O + Tryptophanyl-beta-D-glucuronide -> D-Glucuronate + H+ + L-Tryptophan | cytosol | - | NZ_CP027002_1_2892 | -
GLCURT: Glucuronosyltransferase (tryptophanyl) | L-Tryptophan + UDP-D-glucuronate <-> UDP + Tryptophanyl-beta-D-glucuronide | cytosol | - | - | -

Genes: NZ_CP027002_1_163, NZ_CP027002_1_2892, NZ_CP027002_1_3377